Glycine, serine and threonine metabolism in an organism or community that the file does not name
Subsystem of XR_BF (itsamit/BovineGut), a genome-scale metabolic model of an organism or community that the file does not name. It holds 40 reactions and 45 genes.
The model file names no subsystems; reactions are grouped by the subsystem or pathway that their identifiers have in BiGG, VMH, KEGG or MetaCyc, so a group may be only a fragment of its pathway.

1. ATP:L-aspartate 4-phosphotransferase, EC 2.7.2.4
   ATP + L-Aspartate <-> 4-Phospho-L-aspartate + ADP  (c0bf)
   Genes: fig|6666666.1032887.peg.3869

2. L-Aspartate-4-semialdehyde:NADP+ oxidoreductase (phosphorylating), EC 1.2.1.11
   NADPH + H+ + 4-Phospho-L-aspartate -> NADP + Phosphate + L-Aspartate4-semialdehyde  (c0bf)
   Genes: fig|6666666.1032887.peg.18 or fig|6666666.1032887.peg.18

3. L-Homoserine:NAD+ oxidoreductase, EC 1.1.1.3
   L-Homoserine + NAD <-> L-Aspartate4-semialdehyde + NADH + H+  (c0bf)
   Genes: fig|6666666.1032887.peg.3868 or fig|6666666.1032887.peg.3868

4. L-Homoserine:NADP+ oxidoreductase, EC 1.1.1.3
   NADP + L-Homoserine <-> NADPH + H+ + L-Aspartate4-semialdehyde  (c0bf)
   Genes: fig|6666666.1032887.peg.3868 or fig|6666666.1032887.peg.3868

5. ATP:(R)-glycerate 3-phosphotransferase, EC 2.7.1.31
   Glycerate + ATP <-> 3-Phosphoglycerate + ADP + H+  (c0bf)
   Genes: fig|6666666.1032887.peg.1300 or fig|6666666.1032887.peg.1490

6. 3-Phospho-D-glycerate:NAD+ 2-oxidoreductase, EC 1.1.1.95
   NAD + 3-Phosphoglycerate <-> 3-Phosphonooxypyruvate + NADH + H+  (c0bf)
   Genes: fig|6666666.1032887.peg.3593 or fig|6666666.1032887.peg.1304 or fig|6666666.1032887.peg.2760 or fig|6666666.1032887.peg.413

7. 3-Phosphoserine:2-oxoglutarate aminotransferase, EC 2.6.1.52
   2-Oxoglutarate + phosphoserine <-> L-Glutamate + 3-Phosphonooxypyruvate  (c0bf)
   Genes: fig|6666666.1032887.peg.412

8. ATP:L-homoserine O-phosphotransferase, EC 2.7.1.39
   ATP + L-Homoserine <-> O-Phospho-L-homoserine + ADP + H+  (c0bf)
   Genes: fig|6666666.1032887.peg.3688

9. O phospho L homoserine phosphate lyase adding waterL threonine forming, EC 4.2.3.1, 4.2.99.2
   H2O + O-Phospho-L-homoserine -> Phosphate + L-Threonine  (c0bf)
   Genes: fig|6666666.1032887.peg.3761

10. L threonine ammonia lyase 2 oxobutanoate forming, EC 4.3.1.19
   L-Threonine -> 2-Oxobutyrate + NH3  (c0bf)
   Genes: fig|6666666.1032887.peg.547

11. L threonine acetaldehyde lyase glycine forming, EC 4.1.2.5
   L-Threonine <-> Glycine + Acetaldehyde  (c0bf)
   Genes: fig|6666666.1032887.peg.569

12. 5,10-Methylenetetrahydrofolate:glycine hydroxymethyltransferase, EC 2.1.2.1
   H2O + Glycine + 5-10-Methylenetetrahydrofolate <-> Tetrahydrofolate + L-Serine  (c0bf)
   Genes: fig|6666666.1032887.peg.2497

13. L-serine ammonia-lyase, EC 4.2.1.13, 4.3.1.17, 4.3.1.19
   L-Serine -> NH3 + Pyruvate  (c0bf)
   Genes: (fig|6666666.1032887.peg.734) and (fig|6666666.1032887.peg.735)

14. L serine hydro lyase adding hydrogen sulfide L cysteine forming, EC 4.2.1.22
   L-Serine + H+ + H2S <-> H2O + L-Cysteine  (c0bf)
   Genes: fig|6666666.1032887.peg.730

15. L serine hydro lyase adding 1 C indol 3 ylglycerol 3 phosphate L tryptophan and glyceraldehyde 3 phosphate forming, EC 4.2.1.20
   L-Serine + Indoleglycerol phosphate -> H2O + L-Tryptophan + Glyceraldehyde3-phosphate  (c0bf)
   Genes: (fig|6666666.1032887.peg.3302) and (fig|6666666.1032887.peg.3301)

16. L-serine hydro-lyase (adding homocysteine; L-cystathionine-forming), EC 4.2.1.22
   L-Serine + Homocysteine <-> H2O + (2R)-2-azaniumyl-4-{[(2R)-2-azaniumyl-2-carboxylatoethyl]sulfanyl}butanoate  (c0bf)

17. S aminomethyldihydrolipoylprotein 6S tetrahydrofolate aminomethyltransferase ammonia forming, EC 2.1.2.10
   S-Aminomethyldihydrolipoylprotein + Tetrahydrofolate -> Dihydrolipolprotein + NH3 + 5-10-Methylenetetrahydrofolate  (c0bf)
   Genes: fig|6666666.1032887.peg.3157

18. Succinyl-CoA:glycine C-succinyl-transferase(decarboxylating), EC 2.3.1.37
   Glycine + Succinyl-CoA + H+ -> 5-Aminolevulinate + CO2 + CoA  (c0bf)

19. O phospho L serine phosphohydrolase, EC 3.1.3.3
   phosphoserine + H2O -> Phosphate + L-Serine  (c0bf)
   Genes: fig|6666666.1032887.peg.3688

20. rxn12191, EC 1.1.1.-, 1.1.1.1
   NADP + Choline <-> Betaine aldehyde + NADPH + H+  (c0bf)
   Genes: fig|6666666.1032887.peg.578 or fig|6666666.1032887.peg.3597

21. choline dehydrogenase, EC 1.1.1.1
   NAD + Choline <-> NADH + H+ + Betaine aldehyde  (c0bf)
   Genes: fig|6666666.1032887.peg.578 or fig|6666666.1032887.peg.3597

22. L cystathionine cysteine lyase deaminating 2 oxobutanoate forming, EC 4.4.1.1
   H2O + Cystathionine -> NH3 + L-Cysteine + 2-Oxobutyrate  (c0bf)
   Genes: fig|6666666.1032887.peg.729

23. ATP:L-aspartate 4-phosphotransferase, EC 2.7.2.4
   ATP + L-Aspartate <-> 4-Phospho-L-aspartate + ADP  (c0pr)
   Genes: fig|6666666.670881.peg.1071 or fig|6666666.670881.peg.488

24. L-Aspartate-4-semialdehyde:NADP+ oxidoreductase (phosphorylating), EC 1.2.1.11
   NADPH + H+ + 4-Phospho-L-aspartate -> NADP + Phosphate + L-Aspartate4-semialdehyde  (c0pr)
   Genes: fig|6666666.670881.peg.47 or fig|6666666.670881.peg.47

25. L-Homoserine:NAD+ oxidoreductase, EC 1.1.1.3
   L-Homoserine + NAD <-> L-Aspartate4-semialdehyde + NADH + H+  (c0pr)
   Genes: fig|6666666.670881.peg.1071 or fig|6666666.670881.peg.1071

26. L-Homoserine:NADP+ oxidoreductase, EC 1.1.1.3
   NADP + L-Homoserine <-> NADPH + H+ + L-Aspartate4-semialdehyde  (c0pr)
   Genes: fig|6666666.670881.peg.1071 or fig|6666666.670881.peg.1071

27. ATP:(R)-glycerate 3-phosphotransferase, EC 2.7.1.31
   Glycerate + ATP <-> 3-Phosphoglycerate + ADP + H+  (c0pr)
   Genes: fig|6666666.670881.peg.1786 or fig|6666666.670881.peg.2780

28. 3-Phospho-D-glycerate:NAD+ 2-oxidoreductase, EC 1.1.1.95
   NAD + 3-Phosphoglycerate <-> 3-Phosphonooxypyruvate + NADH + H+  (c0pr)
   Genes: fig|6666666.670881.peg.710 or fig|6666666.670881.peg.1090

29. 3-Phosphoserine:2-oxoglutarate aminotransferase, EC 2.6.1.52
   2-Oxoglutarate + phosphoserine <-> L-Glutamate + 3-Phosphonooxypyruvate  (c0pr)
   Genes: fig|6666666.670881.peg.1092

30. O phospho L serine phosphohydrolase, EC 3.1.3.3
   phosphoserine + H2O -> Phosphate + L-Serine  (c0pr)
   Genes: fig|6666666.670881.peg.2660 or fig|6666666.670881.peg.2102

31. 5,10-Methylenetetrahydrofolate:glycine hydroxymethyltransferase, EC 2.1.2.1
   H2O + Glycine + 5-10-Methylenetetrahydrofolate <-> L-Serine + Tetrahydrofolate  (c0pr)
   Genes: fig|6666666.670881.peg.650

32. L serine hydro lyase adding 1 C indol 3 ylglycerol 3 phosphate L tryptophan and glyceraldehyde 3 phosphate forming, EC 4.2.1.20
   L-Serine + Indoleglycerol phosphate -> H2O + L-Tryptophan + Glyceraldehyde3-phosphate  (c0pr)
   Genes: fig|6666666.670881.peg.1535 and fig|6666666.670881.peg.1529

33. S aminomethyldihydrolipoylprotein 6S tetrahydrofolate aminomethyltransferase ammonia forming, EC 2.1.2.10
   Tetrahydrofolate + S-Aminomethyldihydrolipoylprotein -> NH3 + 5-10-Methylenetetrahydrofolate + Dihydrolipolprotein  (c0pr)
   Genes: (fig|6666666.670881.peg.2158 and fig|6666666.670881.peg.2159) or fig|6666666.670881.peg.2154

34. dihydrolipoylprotein:NAD+ oxidoreductase, EC 1.8.1.4
   Dihydrolipolprotein + NAD <-> Lipoylprotein + NADH + H+  (c0pr)
   Genes: fig|6666666.670881.peg.2155 or (unknown gene and fig|6666666.670881.peg.2158) or (fig|6666666.670881.peg.2158 and fig|6666666.670881.peg.2156 and fig|6666666.670881.peg.2157)

35. glycine lipoylprotein oxidoreductase decarboxylating and acceptor aminomethylating, EC 1.4.4.2
   Glycine + H+ + Lipoylprotein -> S-Aminomethyldihydrolipoylprotein + CO2  (c0pr)
   Genes: fig|6666666.670881.peg.2156 or fig|6666666.670881.peg.2157

36. O phospho L homoserine phosphate lyase adding waterL threonine forming, EC 4.2.3.1, 4.2.99.2
   O-Phospho-L-homoserine + H2O -> Phosphate + L-Threonine  (c0pr)
   Genes: fig|6666666.670881.peg.1073

37. L threonine acetaldehyde lyase glycine forming, EC 4.1.2.5
   L-Threonine <-> Glycine + Acetaldehyde  (c0pr)
   Genes: fig|6666666.670881.peg.2321

38. Succinyl-CoA:glycine C-succinyl-transferase(decarboxylating), EC 2.3.1.37
   Glycine + H+ + Succinyl-CoA -> CoA + CO2 + 5-Aminolevulinate  (c0pr)

39. L-Threonine:NAD+ oxidoreductase, EC 1.1.1.103
   NAD + L-Threonine <-> NADH + H+ + L-2-Amino-acetoacetate  (c0pr)

40. (R)-1-Aminopropan-2-ol:NAD+ oxidoreductase, EC 1.1.1.75
   NAD + 1-Aminopropan-2-ol <-> Aminoacetone + NADH + H+  (c0pr)